One subsystem of Model Exported from COBRA Toolbox (arendma/COMMIT), a genome-scale metabolic model of Chlamydomonas reinhardtii: 23 reactions and 20 genes.

reaction | equation | compartment | EC | gene rule | PMID
epimelibiose galactohydrolase | Epimelibiose + H2O → D-Galactose + D-Mannose | chloroplast | 3.2.1.22 | Cre01.g026250.t1.2 or Cre16.g666334.t1.1 or Cre16.g666334.t2.1 or Cre16.g666334.t3.1 | -
galactokinase, chloroplast | ATP + D-Galactose → ADP + alpha-D-Galactose 1-phosphate + H+ | chloroplast | 2.7.1.6 | Cre02.g107600.t1.2 | -
galactokinase | ATP + D-Galactose → ADP + alpha-D-Galactose 1-phosphate + H+ | cytosol | - | Cre17.g732300.t1.2 or Cre02.g107600.t1.2 | -
galactose oxidase | D-Galactose + H2O + O2 → D-Galactonate + H+ + Hydrogen peroxide | nucleus | 1.1.3.9 | Cre06.g278252.t1.1 | -
galactosylglycerol galactohydrolase | Galactosylglycerol + H2O → D-Galactose + Glycerol | chloroplast | 3.2.1.22 | Cre01.g026250.t1.2 or Cre16.g666334.t1.1 or Cre16.g666334.t2.1 or Cre16.g666334.t3.1 | -
Lactose galactohydrolase | H2O + Lactose → D-Galactose + alpha-D-glucose | chloroplast | 3.2.1.108, 3.2.1.23 | Cre02.g117200.t1.2 or Cre02.g117250.t1.1 or Cre02.g117250.t2.1 or Cre02.g119700.t1.1 or Cre08.g379450.t1.1 | -
Melibiitol galactohydrolase | H2O + melibiitol → D-Galactose + D-Sorbitol | chloroplast | 3.2.1.22 | Cre01.g026250.t1.2 or Cre16.g666334.t1.1 or Cre16.g666334.t2.1 or Cre16.g666334.t3.1 | -
3-O-alpha-D-Galactosyl-1D-myo-inositol galactohydrolase | 1-alpha-D-Galactosyl-myo-inositol + H2O → D-Galactose + myo-Inositol | chloroplast | 3.2.1.22 | Cre01.g026250.t1.2 or Cre16.g666334.t1.1 or Cre16.g666334.t2.1 or Cre16.g666334.t3.1 | -
Glucuronokinase | ATP + D-Glucuronate → ADP + D-Glucuronate 1-phosphate | cytosol | - | Cre02.g107600.t1.2 | -
UTP---glucose-1-phosphate uridylyltransferase | D-Glucose 1-phosphate + H+ + UTP → Diphosphate + UDP-glucose | cytosol | - | Cre04.g229700.t1.2 | -
UDP-glucose 4-epimerase | UDP-glucose ⇌ UDP-galactose | cytosol | - | Cre09.g401022.t1.2 or Cre04.g214502.t1.1 | -
inositol 3-alpha-galactosyltransferase | myo-Inositol + UDP-galactose → 1-alpha-D-Galactosyl-myo-inositol + H+ + UDP | cytosol | 2.4.1.123 | Cre10.g422450.t1.2 | -
1-alpha-D-Galactosyl-myo-inositol:sucrose | 1-alpha-D-Galactosyl-myo-inositol + Sucrose → myo-Inositol + Raffinose | cytosol | 2.4.1.82 | - | -
galactinol---raffinose galactosyltransferase | 1-alpha-D-Galactosyl-myo-inositol + Raffinose → myo-Inositol + stachyose | chloroplast | 2.4.1.67 | Cre16.g666334.t1.1 or Cre16.g666334.t2.1 or Cre16.g666334.t3.1 | -
stachyose fructohydrolase | H2O + stachyose → beta-D-fructose + manninotriose | chloroplast | - | Cre12.g488000.t1.2 or Cre12.g488050.t1.2 or Cre12.g507051.t1.1 | -
manninotriose galactohydrolase | H2O + manninotriose → D-Galactose + Melibiose | chloroplast | 3.2.1.22 | Cre01.g026250.t1.2 or Cre16.g666334.t1.1 or Cre16.g666334.t2.1 or Cre16.g666334.t3.1 | -
melibiose galactohydrolase (glc-A) | H2O + Melibiose → D-Galactose + alpha-D-glucose | chloroplast | - | Cre01.g026250.t1.2 or Cre16.g666334.t1.1 or Cre16.g666334.t2.1 or Cre16.g666334.t3.1 | -
melibiose galactohydrolase (glc-B) | H2O + Melibiose → D-Galactose + beta-D-glucose | chloroplast | 3.2.1.22 | Cre01.g026250.t1.2 or Cre16.g666334.t1.1 or Cre16.g666334.t2.1 or Cre16.g666334.t3.1 | -
stachyose galactohydrolase | H2O + stachyose → D-Galactose + Raffinose | chloroplast | 3.2.1.22, 3.2.1.26 | Cre01.g026250.t1.2 or Cre16.g666334.t1.1 or Cre16.g666334.t2.1 or Cre16.g666334.t3.1 | -
raffinose fructohydrolase | H2O + Raffinose → beta-D-fructose + Melibiose | chloroplast | - | Cre12.g488000.t1.2 or Cre12.g488050.t1.2 or Cre12.g507051.t1.1 | -
Raffinose galactohydrolase | H2O + Raffinose → D-Galactose + Sucrose | chloroplast | 3.2.1, 3.2.1.22 | Cre01.g026250.t1.2 or Cre16.g666334.t1.1 or Cre16.g666334.t2.1 or Cre16.g666334.t3.1 | -
sucrose glucohydrolase (glc-A) | H2O + Sucrose → beta-D-fructose + alpha-D-glucose | chloroplast | 3.2.1.20, 3.2.1.26, 3.2.1.48 | Cre03.g194700.t1.1 | -
sucrose glucohydrolase (glc-B) | H2O + Sucrose → beta-D-fructose + beta-D-glucose | chloroplast | - | Cre03.g194700.t1.1 | -

Subsystem: Galactose metabolism